One subsystem of Path2Models BMID000000141333, a genome-scale metabolic model of Buchnera aphidicola subsp. Schizaphis graminum (strain Sg): 3 reactions and 2 genes.
The model assigns no subsystems; reactions are grouped by the KEGG pathway of their KEGG reaction, so a group may be only a fragment of its pathway. Arrows are two-way because the pipeline did not curate directions.

- H2O + ATP + 6 a reduced flavodoxin + dinitrogen <-> 2 NH4(+) + 6 an oxidized flavodoxin + ADP + phosphate in the intracellular. Reduced flavodoxin:dinitrogen oxidoreductase (ATP-hydrolysing) (EC 1.19.6.1), encoded by fldA.
- 8 H(+) + 8 reduced ferredoxin + 16 H2O + 16 ATP + dinitrogen <-> 2 NH4(+) + 8 oxidized ferredoxin + 16 ADP + 16 phosphate + H2 in the intracellular. reduced ferredoxin:dinitrogen oxidoreductase (ATP-hydrolysing) (EC 1.18.6.1), encoded by fldA.
- H(+) + bicarbonate <-> CO(2) + H2O in the intracellular. carbonate hydro-lyase (carbon-dioxide-forming) (EC 1.6.5.4, 4.2.1.1), encoded by MetaCyc_MONOMER_5939.

Subsystem: Nitrogen metabolism